Fructose and mannose metabolism in Ligilactobacillus salivarius
Subsystem of Lactobacillus salivarius strain KLW002 (Tjmoutinho/Lactobacillus), a genome-scale metabolic model of Ligilactobacillus salivarius. It holds 8 reactions and 11 genes.
The model file names no subsystems; reactions are grouped by the subsystem or pathway that their identifiers have in BiGG, VMH, KEGG or MetaCyc, so a group may be only a fragment of its pathway.

- NAD + Sorbitol 6-phosphate ⇌ NADH + H+ + D-fructose-6-phosphate in the cytosol. D-sorbitol-6-phosphate:NAD 2-oxidoreductase (EC 1.1.1.140), encoded by 1624__SBML_DOT\SBML_DOT__peg_._1105 or 1624__SBML_DOT\SBML_DOT__peg_._1105.
- ATP + L-Fucose ⇌ ADP + H+ + L-Fucose 1-phosphate in the cytosol. ATP:6-deoxy-L-galactose 1-phosphotransferase (EC 2.7.1.52), encoded by 1624__SBML_DOT\SBML_DOT__peg_._960.
- ATP + D-Fructose ⇌ ADP + H+ + D-fructose-1-phosphate in the cytosol. ATP:D-fructose 1-phosphotransferase (EC 2.7.1.3), encoded by 1624__SBML_DOT\SBML_DOT__peg_._1173.
- ATP + D-fructose-1-phosphate ⇌ ADP + H+ + D-fructose-1,6-bisphosphate in the cytosol. ATP:D-fructose-1-phosphate 6-phosphotransferase (EC 2.7.1.56), encoded by 1624__SBML_DOT\SBML_DOT__peg_._960 or 1624__SBML_DOT\SBML_DOT__peg_._1588.
- D-fructose-1-phosphate ⇌ Glycerone-phosphate + D-Glyceraldehyde in the cytosol. D-Fructose 1-phosphate D-glyceraldehyde-3-phosphate-lyase (EC 4.1.2.13), encoded by 1624__SBML_DOT\SBML_DOT__peg_._759.
- L-Rhamnulose 1-phosphate ⇌ Glycerone-phosphate + L-Lactaldehyde in the cytosol. L-Rhamnulose-1-phosphate lactaldehyde-lyase (EC 4.1.2.19), encoded by (1624__SBML_DOT\SBML_DOT__peg_._248 or 1624__SBML_DOT\SBML_DOT__peg_._249) or (1624__SBML_DOT\SBML_DOT__peg_._1231 or 1624__SBML_DOT\SBML_DOT__peg_._395).
- ATP + D-Glyceraldehyde ⇌ ADP + H+ + Glyceraldehyde3-phosphate in the cytosol. ATP:D-glyceraldehyde 3-phosphotransferase (EC 2.7.1.28), encoded by 1624__SBML_DOT\SBML_DOT__peg_._1346.
- D-mannose-6-phosphate ⇌ D-Mannose1-phosphate in the cytosol. D-Mannose 6-phosphate 1,6-phosphomutase (EC 5.4.2.8), encoded by 1624__SBML_DOT\SBML_DOT__peg_._2076.

Genes: 1624__SBML_DOT\SBML_DOT__peg_._1346, 1624__SBML_DOT\SBML_DOT__peg_._960, 1624__SBML_DOT\SBML_DOT__peg_._1588, 1624__SBML_DOT\SBML_DOT__peg_._1105, 1624__SBML_DOT\SBML_DOT__peg_._1173, 1624__SBML_DOT\SBML_DOT__peg_._759, 1624__SBML_DOT\SBML_DOT__peg_._248, 1624__SBML_DOT\SBML_DOT__peg_._249, 1624__SBML_DOT\SBML_DOT__peg_._1231, 1624__SBML_DOT\SBML_DOT__peg_._395, 1624__SBML_DOT\SBML_DOT__peg_._2076